# Cardiolipin Biosynthesis CL(14:0/14:0/15:1(11Z)/25:0) (PW008138)

Organism: Saccharomyces cerevisiae S288C
Source: YMDB

## Reactions of these enzymes among the pathway's metabolites
1. PA(14:0/14:0) + hydron + Cytidine triphosphate => Pyrophosphate + CDP-DG(14:0/14:0); enzyme: Phosphatidate cytidylyltransferase (CDS1), Phosphatidate cytidylyltransferase, mitochondrial (TAM41)
2. CDP-DG(14:0/14:0) + Glycerol 3-phosphate => PGP(14:0/14:0) + hydron + Cytidine monophosphate; enzyme: CDP-diacylglycerol--glycerol-3-phosphate 3-phosphatidyltransferase (PGS1)
3. PGP(14:0/14:0) + water => phosphate + PG(14:0/14:0); enzyme: Phosphatidylglycerophosphatase GEP4, mitochondrial (GEP4)
4. PG(14:0/14:0) + CDP-DG(15:1(11Z)/25:0) => Cytidine monophosphate + Hydrogen Ion + CL(14:0/14:0/15:1(11Z)/25:0); enzyme: Cardiolipin synthase (CRD1)
5. CL(14:0/14:0/15:1(11Z)/25:0) => 1-MLCL(0:0/16:0/16:0/16:0); enzyme: Cld1p (N1P9W4)
6. 2-MLCL(16:0/16:0/16:0/0:0) => CL(14:0/14:0/15:1(11Z)/25:0); enzyme: Taz1p (N1NWI7)

## Proteins
Probable 1-acyl-sn-glycerol-3-phosphate acyltransferase (SLC1, YDL052C, P33333); Glycerol-3-phosphate O-acyltransferase 1 (GPT1, YBL011W, P32784); Glycerol-3-phosphate O-acyltransferase 2 (GPT2, YKR067W, P36148); Lysophospholipid acyltransferase (ALE1, YOR175C, Q08548); CDP-diacylglycerol--glycerol-3-phosphate 3-phosphatidyltransferase (PGS1, YCL004W, P25578); Phosphatidate cytidylyltransferase (CDS1, YBR029C, P38221); Cardiolipin synthase (CRD1, YDL142C, Q07560); Lipase 5 (TGL5, YOR081C, Q12043); Lipase 4 (TGL4, YKR089C, P36165); Phosphatidylglycerophosphatase GEP4, mitochondrial (GEP4, YHR100C, P38812); Taz1p (N1NWI7); Cld1p (N1P9W4); Mitochondrial distribution and morphology protein 35 (MDM35, YKL053C-A, O60200); Mitochondrial distribution and morphology protein 10 (MDM10, YAL010C, P18409); Maintenance of mitochondrial morphology protein 1 (MMM1, YLL006W, P41800); Mitochondrial distribution and morphology protein 34 (MDM34, YGL219C, P53083); Phosphatidate cytidylyltransferase, mitochondrial (TAM41, YGR046W, P53230); Protein UPS1, mitochondrial (UPS1, YLR193C, Q05776); Lysophosphatidic acid:oleoyl-CoA acyltransferase 1 (LOA1, YPR139C, Q06508); Mitochondrial distribution and morphology protein 12 (MDM12, YOL009C, Q92328)

## Metabolites
Coenzyme A; Glycerol 3-phosphate; Pyrophosphate; LPA(16:0/0:0); Cytidine triphosphate; Palmityl-CoA; Dihydroxyacetone phosphate; Cytidine monophosphate; NADPH; NADP; hexadec-2-enoyl-CoA; palmitoyl-CoA; hydron; water; phosphate; PA(16:0/16:1(9Z)); CL(14:0/14:0/15:1(11Z)/25:0); 1-MLCL(0:0/16:0/16:0/16:0); 2-MLCL(16:0/16:0/16:0/0:0); CDP-DG(14:0/14:0); CDP-DG(15:1(11Z)/25:0); PA(14:0/14:0); PG(14:0/14:0); Glycerone phosphate; PGP(14:0/14:0)